Lipids in Prevotella oris DSM 18711 JCM 12252
Subsystem of EMBL GEMs Prevotella oris DSM 18711 JCM 12252, a genome-scale metabolic model of Prevotella oris DSM 18711 JCM 12252. It holds 3 reactions and 1 gene.
The model file names no subsystems; reactions are grouped by the subsystem or pathway that their identifiers have in BiGG, VMH, KEGG or MetaCyc, so a group may be only a fragment of its pathway.

1. Acetyl CoA C acyltransferase  decanoyl CoA (ACACT5r_1), EC 2.3.1.16
   Acetyl-CoA + Decanoyl CoA <-> 3-Oxododecanoyl-CoA + CoA  (cytosol)

2. Acyl CoA dehydrogenase  2 methylbutnoyl CoA (ACOAD20), EC 1.3.99.2
   O2 + 2 2-Methylbutanoyl-CoA -> 2 H2O + 2 Trans-2-Methylbut-2-enoyl-CoA  (cytosol)
   Genes: EL210_RS01130 [WP_018919401_1]

3. Acyl CoA dehydrogenase  decanoyl CoA (ACOAD4_1), EC 1.1.1, 1.3.99.3
   NAD+ + Decanoyl CoA <-> Trans-Dec-2-enoyl-CoA + H+ + NADH  (cytosol)
   Genes: EL210_RS01130 [WP_018919401_1]